EMBL GEMs Tyzzerella nexilis DSM 1787: Reactions with no subsystem
Organism: Tyzzerella nexilis DSM 1787
11 reactions and 12 genes.

- NADP+ + Butanol → Butanal + H+ + NADPH in the cytosol. Alcohol dehydrogenase (butanol) NADP depnedent (EC 1.1.1, 1.1.1.-, 1.1.1.1), encoded by AC6I4R_RS09550 [WP_004612534_1].
- LL-2,6-Diaminoheptanedioate + 2-Oxoglutarate → L-Glutamate + H+ + H2O + 2,3,4,5-Tetrahydrodipicolinate in the cytosol. LL-diaminopimelate aminotransferase (EC 2.6.1.83), encoded by AC6I4R_RS05490 [WP_004614649_1].
- 0.000215957 10-Formyltetrahydrofolate + 0.497466 L-Alanine + 0.000215957 S-Adenosyl-L-methionine + 0.286451 L-Arginine + 0.233442 L-Asparagine + 0.233442 L-Aspartate + 52.4155 ATP + 0.00504062 Calcium + 0.00504062 Chloride + 0.000557809 CoA + 9.68419e-05 Co2+ + 0.129292 CTP + 0.000686609 Cu2+ + 0.0886878 L-Cysteine + 0.0253397 DATP + 0.0261638 DCTP + 0.0261638 DGTP + 0.0253397 DTTP + 0.000215957 FAD + 0.00650293 Fe2+ + 0.00756142 Fe3+ + 0.254849 L-Glutamine + 0.254849 L-Glutamate + 0.59329 Glycine + 0.208303 GTP + 47.0666 H2O + 0.0917461 L-Histidine + 0.281354 L-Isoleucine + 0.189029 Potassium + 0.436303 L-Leucine + 0.332324 L-Lysine + 0.148832 L-Methionine + 0.00840103 Magnesium + 0.000215957 5,10-Methylenetetrahydrofolate + 0.000669178 Mn2+ + 9.68419e-05 Menaquinol 8 + 0.00177318 NAD+ + 0.000432883 NADP+ + 0.179414 L-Phenylalanine + 0.214074 L-Proline + 0.000215957 Pyridoxal 5'-phosphate + 0.000215957 Riboflavin + 0.208977 L-Serine + 0.004201 Sulfate + 0.000215957 5,6,7,8-Tetrahydrofolate + 0.000215957 Thiamine diphosphate + 0.245675 L-Threonine + 0.0550478 L-Tryptophan + 0.133541 L-Tyrosine + 0.0968419 Undecaprenyl-diphospho-N-acetylmuramoyl-(N-acetylglucosamine)-L-ala-D-glu-meso-2,6-diaminopimeloyl-D-ala-D-ala + 0.139553 UTP + 0.409798 L-Valine + 0.000330231 Zinc → 52.2462 ADP + 52.2462 H+ + 52.242 Phosphate + 0.749462 Diphosphate in the cytosol. Biomass reaction, no gene assigned.
- (S)-2-Acetolactate + H+ + NADPH → (R)-2,3-Dihydroxy-3-methylbutanoate + NADP+ in the cytosol. Acetohydroxy acid isomeroreductase (EC 1.1.1.86), encoded by ilvC [WP_004612450_1].
- H+ + NADH + O2 → Hydrogen peroxide + NAD+ in the cytosol. NADH oxidase (EC 1.6.3.3), encoded by AC6I4R_RS08175 [WP_004613796_1] and AC6I4R_RS08170 [WP_004613797_1].
- 3-Phospho-D-glycerate ⇌ D-Glycerate 2-phosphate in the cytosol. Phosphoglycerate mutase (EC 5.4.2.12), encoded by gpmI [WP_004613869_1].
- 2 Reduced glutathione + S-Sulfo-L-cysteine ⇌ L-Cysteine + Oxidized glutathione + H+ + Sulfite in the cytosol. SCYSSL, no gene assigned.
- L-Cysteine + H+ + NADPH → L-Alanine + Hydrogen sulfide + NADP+ in the cytosol. Cysteine lyase (nadph), encoded by AC6I4R_RS14525 [WP_044987652_1].
- H2O + Carbon monoxide + Ferredoxin (oxidized form 4:2) → CO2 + 2 H+ + Ferredoxin (reduced form 4:2) in the cytosol. Carbon monoxide dehydrogenase / acetyl-CoA synthase 2, encoded by AC6I4R_RS14780 [WP_004613472_1] and WP_004613473.1 and cooS [WP_004613474_1].
- H+ + NADH + 2 NADP+ + Ferredoxin (reduced form 4:2) → NAD+ + 2 NADPH + Ferredoxin (oxidized form 4:2) in the cytosol. Ferredoxin : nadp reductase, encoded by gltA [WP_004612537_1].
- CoA + Pyruvate + Ferredoxin (oxidized form 4:2) ⇌ Acetyl-CoA + CO2 + H+ + Ferredoxin (reduced form 4:2) in the cytosol. Pyruvate synthase, encoded by nifJ [WP_004614457_1].

Genes: AC6I4R_RS09550, AC6I4R_RS14780, WP_004613473.1, cooS, AC6I4R_RS14525, AC6I4R_RS05490, gltA, ilvC, AC6I4R_RS08175, AC6I4R_RS08170, gpmI, nifJ